479437.5 (emmamglass/Bacterial_Pathogens_GENRE_Database): Pentose and glucuronate interconversions
Organism: Eggerthella lenta DSM 2243
5 reactions and 6 genes.
The model file names no subsystems; reactions are grouped by the subsystem or pathway that their identifiers have in BiGG, VMH, KEGG or MetaCyc, so a group may be only a fragment of its pathway.
The model names genes by KEGG entries, such as ele:Elen_1116. These are probably homologs, not this organism's own genes.

reaction | equation | compartment | EC | gene rule | PMID
rxn01308_c: L-Xylulose 1-Phosphate Glycolaldehyde-Lyase (Glycerone-Phosphate-Forming) | L-Xylulose 1-phosphate <-> Glycolaldehyde + Glycerone-phosphate | cytosol | 4.1.2.19 | ele:Elen_1116 | -
rxn01306_c: 2-Dehydro-3-Deoxy-D-Pentonate Glycolaldehyde-Lyase (Pyruvate-Forming) | 2-Dehydro-3-deoxy-D-xylonate <-> Pyruvate + Glycolaldehyde | cytosol | 4.1.2.28 | evi:Echvi_1276 | -
rxn00196_c: 2,5-dioxopentanoate:NADP+ 5-oxidoreductase | 2,5-Dioxopentanoate + H2O + NADP <-> NADPH + 2-Oxoglutarate + 2 H+ | cytosol | 1.2.1.26, 1.2.1.3 | ele:Elen_2479 or ele:Elen_1838 | -
rxn38117_c: GALU | UTP + Glucose-1-phosphate <-> PPi + UDP-glucose | cytosol | 2.7.7.9 | ele:Elen_2578 | -
rxn01857_c: D-Altronate:NAD+ 3-oxidoreductase | D-Altronate + NAD <-> D-Tagaturonate + NADH + H+ | cytosol | 1.1.1.58 | sbu:SpiBuddy_3010 | -